Cardiolipin Biosynthesis CL(i-12:0/a-13:0/15:0/i-24:0) (SMP0350471)

Organism: Homo sapiens
Category: Metabolite Pathway / Metabolic

Summary
Cardiolipin (CL) is an important component of the inner mitochondrial membrane where it constitutes about 20% of the total lipid composition. It is essential for the optimal function of numerous enzymes that are involved in mitochondrial energy metabolism (Wikipedia). Cardiolipin biosynthesis occurs mainly in the mitochondria, but there also exists an alternative synthesis route for CDP-diacylglycerol that takes place in the endoplasmic reticulum. This second route may supplement this pathway. All membrane-localized enzymes are coloured dark green in the image. First, dihydroxyacetone phosphate (or glycerone phosphate) from glycolysis is used by the cytosolic enzyme glycerol-3-phosphate dehydrogenase [NAD(+)] to synthesize sn-glycerol 3-phosphate. Second, the mitochondrial outer membrane enzyme glycerol-3-phosphate acyltransferase esterifies an acyl-group to the sn-1 position of sn-glycerol 3-phosphate to form 1-acyl-sn-glycerol 3-phosphate (lysophosphatidic acid or LPA). Third, the enzyme 1-acyl-sn-glycerol-3-phosphate acyltransferase converts LPA into phosphatidic acid (PA or 1,2-diacyl-sn-glycerol 3-phosphate) by esterifying an acyl-group to the sn-2 position of the glycerol backbone. PA is then transferred to the inner mitochondrial membrane to continue cardiolipin synthesis. Fourth, magnesium-dependent phosphatidate cytidylyltransferase catalyzes the conversion of PA into CDP-diacylglycerol. Fifth, CDP-diacylglycerol--glycerol-3-phosphate 3-phosphatidyltransferase synthesizes phosphatidylglycerophosphate (PGP). Sixth, phosphatidylglycerophosphatase and protein-tyrosine phosphatase dephosphorylates PGP to form phosphatidylglycerol (PG). Last, cardiolipin synthase catalyzes the synthesis of cardiolipin by transferring a phosphatidyl group from a second CDP-diacylglycerol to PG. It requires a divalent metal cation cofactor.

Reactions among these elements
1. Dihydroxyacetone phosphate + NADH => Glycerol 3-phosphate + NAD; catalyst: Glycerol-3-phosphate dehydrogenase [NAD(+)], cytoplasmic (GPD1)
2. Isododecanoyl-CoA + Glycerol 3-phosphate => Coenzyme A + LysoPA(i-12:0/0:0); catalyst: Glycerol-3-phosphate acyltransferase (GPAM)
3. LysoPA(i-12:0/0:0) + Anteisotridecanoyl-CoA => PA(i-12:0/a-13:0) + Coenzyme A; catalyst: 1-Acyl-sn-glycerol-3-phosphate acyltransferase epsilon (AGPAT5)
4. Cytidine triphosphate + PA(i-12:0/a-13:0) => Pyrophosphate + CDP-DG(i-12:0/a-13:0); catalyst: Phosphatidate cytidylyltransferase 2 (CDS2)
5. CDP-DG(i-12:0/a-13:0) + Glycerol 3-phosphate => PGP(i-12:0/a-13:0) + Cytidine monophosphate; catalyst: CDP-diacylglycerol--glycerol-3-phosphate 3-phosphatidyltransferase, mitochondrial (PGS1)

Proteins
Glycerol-3-phosphate dehydrogenase [NAD(+)], cytoplasmic (GPD1, P21695); 1-Acyl-sn-glycerol-3-phosphate acyltransferase epsilon (AGPAT5, Q9NUQ2); Phosphatidate cytidylyltransferase 2 (CDS2, O95674); CDP-diacylglycerol--glycerol-3-phosphate 3-phosphatidyltransferase, mitochondrial (PGS1, Q32NB8); Phosphatidylglycerophosphatase and protein-tyrosine phosphatase 1 (PTPMT1, Q8WUK0); Cardiolipin synthase (CRLS1, Q9UJA2); Glycerol-3-phosphate acyltransferase

Genes in the diagram
GPAM

Metabolites
Anteisotridecanoyl-CoA; CDP-DG(i-12:0/a-13:0); Coenzyme A; Cytidine monophosphate; Cytidine triphosphate; Dihydroxyacetone phosphate; Glycerol 3-phosphate; Hydrogen Ion; Isododecanoyl-CoA; LysoPA(i-12:0/0:0); NAD; NADH; PA(i-12:0/a-13:0); PG(16:0/16:0); PGP(i-12:0/a-13:0); Phosphate; Pyrophosphate; Water

References
PMID 16678169, PMID 21173190, PMID 22409430, PMID 18238778, PMID 16460752, PMID 24549054, PMID 7772607, PMID 14702039, PMID 17974005